One subsystem of KBase model GCF_000007565.2, a genome-scale metabolic model of Pseudomonas putida KT2440: 3 reactions and 15 genes.
The model file names no subsystems; reactions are grouped by the subsystem or pathway that their identifiers have in BiGG, VMH, KEGG or MetaCyc, so a group may be only a fragment of its pathway.

1. (R,R)-Butane-2,3-diol:NAD+ oxidoreductase, EC 1.1.1.4
   NAD + BDOH ⇌ NADH + H+ + ACTN  (cytosol)
   Genes: PP_0552

2. rxn02527, EC 1.1.1.-
   NADH + H+ + Butanal ⇌ NAD + n-Butanol  (cytosol)
   Genes: PP_2492

3. Acetoacetate:CoA ligase (AMP-forming), EC 6.2.1.16
   ATP + CoA + Acetoacetate → PPi + AMP + H+ + Acetoacetyl-CoA  (cytosol)
   Genes: (PP_3071 and PP_3458) or (PP_4549 and PP_4063 and PP_4550 and PP_2038 and PP_2563 and PP_2709 and PP_4219 and PP_3015 and PP_2766 and PP_3458 and PP_4243 and PP_4220)

Subsystem: Butanoate metabolism